One subsystem of M6_S346.asm1 (Gibbons-Lab/2023_cdiff_venturelli), a genome-scale metabolic model of an organism or community that the file does not name: 13 reactions and 21 genes.
The model file names no subsystems; reactions are grouped by the subsystem or pathway that their identifiers have in BiGG, VMH, KEGG or MetaCyc, so a group may be only a fragment of its pathway.

reaction | equation | compartment | EC | gene rule | PMID
ABG4t2 | 4-aminobenzoate-glutamate [extracellular space] + H+ [extracellular space] -> 4-aminobenzoate-glutamate [cytosol] + H+ [cytosol] | several | - | M6_S346_k141_78_12 or M6_S346_k141_95_204 | -
CAt6 | Calcium [cytosol] + Sodium [extracellular space] <-> Calcium [extracellular space] + Sodium [cytosol] | several | - | M6_S346_k141_51_59 | -
CELBt2 | Cellobiose [extracellular space] + H+ [extracellular space] -> Cellobiose [cytosol] + H+ [cytosol] | several | - | M6_S346_k141_59_251 | -
2-dehydro-3-deoxy-D-gluconate transport via proton symport, reversible | 2-Dehydro-3-deoxy-D-gluconate [extracellular space] + H+ [extracellular space] -> 2-Dehydro-3-deoxy-D-gluconate [cytosol] + H+ [cytosol] | several | - | M6_S346_k141_95_104 or M6_S346_k141_95_25 | -
GALt2_3 | Beta D-Galactose [extracellular space] + H+ [extracellular space] -> Beta D-Galactose [cytosol] + H+ [cytosol] | several | - | M6_S346_k141_59_251 | -
GLCAt2 | Alpha D-glucose [extracellular space] + H+ [extracellular space] -> Alpha D-glucose [cytosol] + H+ [cytosol] | several | - | M6_S346_k141_59_251 | -
HMR 3951 | Sodium [extracellular space] + Sulfite [extracellular space] -> Sodium [cytosol] + Sulfite [cytosol] | several | - | M6_S346_k141_51_18 or M6_S346_k141_91_27 | -
MALt3r | H+ [extracellular space] + L-Malate [cytosol] -> H+ [cytosol] + L-Malate [extracellular space] | several | - | M6_S346_k141_91_45 or M6_S346_k141_95_289 | -
NAt6 | H+ [extracellular space] + Sodium [extracellular space] -> H+ [cytosol] + Sodium [cytosol] | several | - | M6_S346_k141_18_27 or M6_S346_k141_44_72 or M6_S346_k141_70_15 or M6_S346_k141_83_32 or M6_S346_k141_91_128 or M6_S346_k141_91_165 | -
D sorbitol transport in via proton symport | H+ [extracellular space] + D-Sorbitol [extracellular space] -> H+ [cytosol] + D-Sorbitol [cytosol] | several | - | M6_S346_k141_59_251 | -
XANt3 | Uracil [extracellular space] + Xanthine [extracellular space] -> Uracil [cytosol] + Xanthine [cytosol] | several | - | M6_S346_k141_91_25 | -
Major Facilitator(MFS) TCDB:2.A.18.6.3 | L-Aspartate [extracellular space] + Sodium [extracellular space] -> L-Aspartate [cytosol] + Sodium [cytosol] | several | - | M6_S346_k141_59_243 or M6_S346_k141_91_96 | -
Major Facilitator(MFS) TCDB:2.A.1.14.6 | Sodium [extracellular space] + Phosphate [extracellular space] -> Sodium [cytosol] + Phosphate [cytosol] | several | - | M6_S346_k141_89_108 or M6_S346_k141_94_326 | -

Genes: M6_S346_k141_78_12, M6_S346_k141_95_204, M6_S346_k141_51_59, M6_S346_k141_59_251, M6_S346_k141_95_104, M6_S346_k141_95_25, M6_S346_k141_51_18, M6_S346_k141_91_27, M6_S346_k141_91_45, M6_S346_k141_95_289, M6_S346_k141_18_27, M6_S346_k141_44_72, M6_S346_k141_70_15, M6_S346_k141_83_32, M6_S346_k141_91_128, M6_S346_k141_91_165, M6_S346_k141_91_25, M6_S346_k141_59_243, M6_S346_k141_91_96, M6_S346_k141_89_108, M6_S346_k141_94_326

Subsystem: Secondary transporters